Organism: Bacteroides massiliensis
Category: Metabolite Pathway / Metabolic
Propagated by homology from SMP0001906

Summary:
The pathway can start in various spots. First step in this case starts with NADH interacting with a menaquinone oxidoreductase resulting in the release of a NADH and a hydrogen Ion, at the same time in the inner membrane a menaquinone interacts with 2 electrons and 2 hydrogen ions thus releasing a menaquinol. This allows for 4 hydrogen ions to be transferred from the cytosol to the periplasmic space. The menaquinol then interacts with a dimethyl sulfoxide reductase resulting in the release of 2 hydrogen ion and 2 electrons. At the same time dimethyl sulfoxide and 2 hydrogen ions interact with the enzyme resulting in the release of a dimethyl sulfide and a water molecule, this reaction happening in the periplasmic space. The second set of reactions starts with a hydrogen interacting with a menaquinone oxidoreductase resulting in the release of two electrons being released into the inner membrane which then react with with 2 hydrogen ion and a menaquinone to produce a menaquinol. This menaquinol then reacts with a trimethylamine N-oxide reductase following the same steps as mentioned before. The third set of reactions starts with with formate interacting with a formate dehydrogenase-O resulting in a release of carbon dioxide and a hydrogen ion, this releases 2 electrons that interact with a menaquinone and two hydrogen ions. This releases a menaquinol which then reacts with a trimethylamine N-oxide reductase following the same steps as mentioned before

Pathway: Dimethyl Sulfoxide Electron Transfer (SMP0472931)